AGORA2 Acinetobacter guillouiae CIP 63 46: Vitamin B2 metabolism
Organism: Acinetobacter guillouiae CIP 63 46
12 reactions and 12 genes.

- D-ribulose 5-phosphate(2-) → 3,4-dihydroxy-2-butanone 4-phosphate + Formate + H+ in the cytosol. 3,4-Dihydroxy-2-butanone-4-phosphate synthase (EC 4.1.99.12), encoded by (F981_RS13825 or F981_RS04275) and (F981_RS21270 or F981_RS04275).
- 4-(1-D-Ribitylamino)-5-aminouracil + 3,4-dihydroxy-2-butanone 4-phosphate → 6,7-Dimethyl-8-(1-D-ribityl)lumazine + 2 H2O + phosphate in the cytosol. riboflavin synthase (EC 2.5.1.9), encoded by F981_RS04280.
- 2 6,7-Dimethyl-8-(1-D-ribityl)lumazine → 4-(1-D-Ribitylamino)-5-aminouracil + Riboflavin in the cytosol. riboflavin synthase (EC 2.5.1.9), encoded by F981_RS20835 or F981_RS20425.
- ATP + Riboflavin → ADP + FMN + H+ in the cytosol. Riboflavin Kinase (EC 2.7.1.26), encoded by F981_RS04605 and F981_RS04605.
- ATP + FMN + H+ → FAD + Diphosphate in the cytosol. FMN Adenylyltransferase (EC 2.7.7.2), encoded by F981_RS04605 and F981_RS04605.
- FMN + H+ + NADH → Reduced FMN + NAD+ in the cytosol. FMN reductase (EC 1.5.1.29), encoded by F981_RS16265.
- GTP + 3 H2O → 2,5-Diamino-6-hydroxy-4-(5-phosphoribosylamino)-pyrimidine + Formate + 2 H+ + Diphosphate in the cytosol. GTP cyclohydrolase II (EC 3.5.4.25), encoded by F981_RS21270 or F981_RS04275.
- 2,5-Diamino-6-hydroxy-4-(5-phosphoribosylamino)-pyrimidine + H2O + H+ → 5-Amino-6-(5-phosphoribosylamino)uracil + Ammonium in the cytosol. diaminohydroxyphosphoribosylaminopyrimidine deaminase (EC 3.5.4.26), encoded by F981_RS20415 and F981_RS20415.
- 5-Amino-6-(5-phosphoribosylamino)uracil + H+ + NADPH → 5-Amino-6-(5-phosphoribitylamino)uracil + NADP+ in the cytosol. 5-amino-6-(5-phosphoribosylamino)uracil reductase (EC 1.1.1.193), encoded by F981_RS20415.
- 5-Amino-6-(5-phosphoribitylamino)uracil + H2O → 4-(1-D-Ribitylamino)-5-aminouracil + phosphate in the cytosol. pyrimidine phosphatase (EC 3.1.3.-), no gene assigned.
- ATP + GTP → AMP + Guanosine 3-diphosphate 5-triphosphate + H+ in the cytosol. GTP diphosphokinase (EC 2.7.6.5), encoded by F981_RS22020 or F981_RS03065.
- H2O + NMN → phosphate + N-Ribosylnicotinamide in the cytosol. 5-Nucleotidase (dTMP) (EC 3.1.3.35, 3.1.3.5, 3.1.3.89), encoded by F981_RS05030.